A KEGG organism pathway
Organism: Salmonella enterica subsp. enterica serovar Typhi CT18 (Prokaryotes > Bacteria > Enterobacteria > Salmonella)
Projected from a reference pathway through KEGG orthologs, so not all of it need apply to this organism.

## Interactions and regulation (reference wiring, genes placed by orthology)
* Key: -> activation, -| inhibition, => induced expression, =| repressed expression, --- binding, -+- dissociation, ..> indirect effect, -/- lost interaction, ... state change.
* C18G peptide -> phoQ
* phoQ -> phoP
* phoP => pagP; STY2527 [arnB]; pmrF; STY2529 [arnA]; STY2530 [arnD]; pqaB; STY2532 [arnE]; STY2533 [arnF]; pmrD
* pmrD -> pmrA
* pmrA => STY2527 [arnB]; pmrF; STY2529 [arnA]; STY2530 [arnD]; pqaB; STY2532 [arnE]; STY2533 [arnF]; STY4492 [eptA]
* pmrB -> pmrA
* C18G peptide -| pgtE
* sapA --- sapB
* sapD --- sapB
* sapF --- sapC
* cutF -> cpxA
* cpxA -> cpxR
* cpxR => amiA/amiB/STY3129 [amiABC]; STY1255 [ldtA_B_C_E]; htrA; dsbA; ppiA; marA
* marA => acrA; acrB; tolC
* acrA --- acrB
* the complex of acrA + acrB --- tolC
* lpxA -> KDO2-lipid A

## Genes
* phoQ (STY1270): sensor protein PhoQ [K07637; EC 2.7.13.3]
* phoP (STY1271): transcriptional regulator PhoP [K07660]
* yhjW (STY4162): KDO phosphoethanolamine transferase [K12975; EC 2.7.8.42]
* pagP (STY0677): antimicrobial peptide resistance and lipid A acylation protein [K12973; EC 2.3.1.251]
* STY2527: lipopolysaccharide biosynthesis protein [K07806; EC 2.6.1.87]
* pmrF (STY2528): lipopolysaccharide modification protein [K10012; EC 2.4.2.53]
* STY2529: lipopolysaccharide modification protein [K10011; EC 2.1.2.13, 1.1.1.305]
* STY2530: 4-deoxy-4-formamido-L-arabinose-phosphoundecaprenol deformylase ArnD [K13014; EC 3.5.1.-]
* pqaB (STY2531): 4-amino-4-deoxy-L-arabinose lipid A transferase [K07264; EC 2.4.2.43]
* STY2532: 4-amino-4-deoxy-L-arabinose-phosphoundecaprenol flippase subunit ArnE [K12962]
* STY2533: 4-amino-4-deoxy-L-arabinose-phospho-UDP flippase [K12963]
* pmrD (STY2534): polymyxin B resistance protein [K19238]
* pmrB (STY4490): two-component sensor kinase [K07643; EC 2.7.13.3]
* pmrA (STY4491): two-component response regulator [K07771]
* STY4492: lipid A phosphoethanolamine transferase [K03760; EC 2.7.8.43]
* sapA (STY1369): peptide ABC transporter substrate-binding protein SapA [K19226]
* sapB (STY1368): peptide ABC transporter permease SapB [K19227]
* sapC (STY1357): peptide ABC transporter permease SapC [K19228]
* sapD (STY1356): peptide ABC transporter ATP-binding protein SapD [K19229]
* sapF (STY1355): peptide ABC transporter ATP-binding protein SapF [K19230]
* pgtE (STY2632): outer membrane protease E [K08477; EC 3.4.21.-]
* cutF (STY0266): copper homeostasis protein CutF [K06079]
* cpxA (STY3813): two-component sensor kinase [K07640; EC 2.7.13.3]
* cpxR (STY3812): two-component response regulatory protein [K07662]
* amiA (STY2687): N-acetylmuramoyl-L-alanine amidase [K01448; EC 3.5.1.28]
* amiB (STY4715): N-acetylmuramoyl-L-alanine amidase [K01448; EC 3.5.1.28]
* STY3129: N-acetylmuramoyl-L-alanine amidase [K01448; EC 3.5.1.28]
* STY1255: hypothetical protein [K19236]
* htrA (STY0231): protease DO [K04771; EC 3.4.21.107]
* dsbA (STY3883): thiol:disulfide interchange protein [K03673; EC 1.8.4.15]
* ppiA (STY4324): peptidyl-prolyl cis-trans isomerase [K03767; EC 5.2.1.8]
* marA (STY1541): multiple antibiotic resistance protein MarA [K13632]
* acrA (STY0520): acriflavin resistance protein A [K03585]
* acrB (STY0519): acriflavin resistance protein B [K18138]
* tolC (STY3364): outer membrane protein TolC [K12340]
* lpxA (STY0251): acyl-[acyl-carrier-protein]--UDP-N-acetylglucosamine O-acyltransferase [K00677; EC 2.3.1.129]

This pathway is Cationic antimicrobial peptide (CAMP) resistance - Salmonella enterica subsp. enterica serovar Typhi CT18.
KEGG pathway sty01503
Class: Human Diseases > Drug resistance: antimicrobial

Cationic antimicrobial peptides (CAMPs) play an important role in host defense against microbial infection and are key components of the innate immune response. These are found among all classes of life ranging from prokaryotes to humans. In addition to the natural peptides, thousands of synthetic variants have been produced. CAMPs weaken the integrity of the bacterial inner and outer membranes and subsequently kill bacterial cells. On the other hand, bacteria have developed a number of mechanisms against CAMPs. These resistance mechanisms include decreased affinity to CAMPs by substitution of anionic cell surface constituents with cationic molecules; biosynthesis and crosslinking of cell envelope components; external trapping mechanisms that bind or neutralize the CAMPs by direct secretion of proteins, or the release of CAMPs binding molecules from the host cell surface; membrane efflux pumps; and production of peptidases.
